Cardiolipin Biosynthesis CL(18:4(6Z,9Z,12Z,15Z)/22:6(4Z,7Z,10Z,13Z,16Z,19Z)/20:5(5Z,8Z,11Z,14Z,17Z)/18:0) (SMP0255997)

Organism: Homo sapiens
Category: Metabolite Pathway / Metabolic

Reactions among these elements
1. Dihydroxyacetone phosphate + NADH => Glycerol 3-phosphate + NAD; catalysed by Glycerol-3-phosphate dehydrogenase [NAD(+)], cytoplasmic (GPD1)
2. Stearidonoyl-CoA + Glycerol 3-phosphate => Coenzyme A + LysoPA(18:4(6Z,9Z,12Z,15Z)/0:0); catalysed by Glycerol-3-phosphate acyltransferase (GPAM)
3. LysoPA(18:4(6Z,9Z,12Z,15Z)/0:0) + Docosahexaenoyl-CoA => Coenzyme A + PA(18:4(6Z,9Z,12Z,15Z)/22:6(4Z,7Z,10Z,13Z,16Z,19Z)); catalysed by 1-Acyl-sn-glycerol-3-phosphate acyltransferase epsilon

Proteins
Glycerol-3-phosphate dehydrogenase [NAD(+)], cytoplasmic (GPD1, P21695); 1-Acyl-sn-glycerol-3-phosphate acyltransferase epsilon (AGPAT5, Q9NUQ2); Phosphatidate cytidylyltransferase 2 (CDS2, O95674); CDP-diacylglycerol--glycerol-3-phosphate 3-phosphatidyltransferase, mitochondrial (PGS1, Q32NB8); Phosphatidylglycerophosphatase and protein-tyrosine phosphatase 1 (PTPMT1, Q8WUK0); Cardiolipin synthase (CRLS1, Q9UJA2); Glycerol-3-phosphate acyltransferase

Genes in the diagram
GPAM

Metabolites
Coenzyme A; Cytidine monophosphate; Cytidine triphosphate; Dihydroxyacetone phosphate; Docosahexaenoyl-CoA; Glycerol 3-phosphate; Hydrogen Ion; LysoPA(18:4(6Z,9Z,12Z,15Z)/0:0); NAD; NADH; PA(18:4(6Z,9Z,12Z,15Z)/22:6(4Z,7Z,10Z,13Z,16Z,19Z)); PG(16:0/16:0); Phosphate; Pyrophosphate; Stearidonoyl-CoA; Water

Summary
Cardiolipin (CL) is an important component of the inner mitochondrial membrane where it constitutes about 20% of the total lipid composition. It is essential for the optimal function of numerous enzymes that are involved in mitochondrial energy metabolism (Wikipedia). Cardiolipin biosynthesis occurs mainly in the mitochondria, but there also exists an alternative synthesis route for CDP-diacylglycerol that takes place in the endoplasmic reticulum. This second route may supplement this pathway. All membrane-localized enzymes are coloured dark green in the image. First, dihydroxyacetone phosphate (or glycerone phosphate) from glycolysis is used by the cytosolic enzyme glycerol-3-phosphate dehydrogenase [NAD(+)] to synthesize sn-glycerol 3-phosphate. Second, the mitochondrial outer membrane enzyme glycerol-3-phosphate acyltransferase esterifies an acyl-group to the sn-1 position of sn-glycerol 3-phosphate to form 1-acyl-sn-glycerol 3-phosphate (lysophosphatidic acid or LPA). Third, the enzyme 1-acyl-sn-glycerol-3-phosphate acyltransferase converts LPA into phosphatidic acid (PA or 1,2-diacyl-sn-glycerol 3-phosphate) by esterifying an acyl-group to the sn-2 position of the glycerol backbone. PA is then transferred to the inner mitochondrial membrane to continue cardiolipin synthesis. Fourth, magnesium-dependent phosphatidate cytidylyltransferase catalyzes the conversion of PA into CDP-diacylglycerol. Fifth, CDP-diacylglycerol--glycerol-3-phosphate 3-phosphatidyltransferase synthesizes phosphatidylglycerophosphate (PGP). Sixth, phosphatidylglycerophosphatase and protein-tyrosine phosphatase dephosphorylates PGP to form phosphatidylglycerol (PG). Last, cardiolipin synthase catalyzes the synthesis of cardiolipin by transferring a phosphatidyl group from a second CDP-diacylglycerol to PG. It requires a divalent metal cation cofactor.

References
PMID 16678169, PMID 21173190, PMID 22409430, PMID 16460752, PMID 24549054, PMID 7772607, PMID 14702039, PMID 17974005